One subsystem of Genome-scale model of Yarrowia lipolytica W29 (yhong075-sketch/iyali26_gem), a genome-scale metabolic model of Yarrowia lipolytica: 4 reactions and 1 gene.

reaction | equation | compartment | EC | gene rule | PMID
bicarbonate formation | H2O + CO2 <-> H+_p+1 + bicarbonate | mitochondria | 4.2.1.1 | - | -
bicarbonate formation | H2O + CO2 <-> H+_p+1 + bicarbonate | cytoplasm | 4.2.1.1 | YALI1_F28274g | -
carbonate hydro-lyase (carbon-dioxide-forming); carbonic acid hydro-lyase | H+_p+1 + bicarbonate <-> H2O + CO2 | cytoplasm | 4.2.1.1 | YALI1_F28274g | -
bicarbonate formation | H2O + CO2 -> H+_p+1 + bicarbonate | extracellular | 4.2.1.1 | - | - Closed in the default model.

Subsystem: Nitrogen metabolism